One subsystem of results_no_weight_file (opencobra/cobratoolbox), a genome-scale metabolic model of Escherichia coli str. K-12 substr. MG1655: 3 reactions.
The model file names no subsystems; reactions are grouped by the subsystem or pathway that their identifiers have in BiGG, VMH, KEGG or MetaCyc, so a group may be only a fragment of its pathway.

reaction | equation | compartment | EC | gene rule | PMID
GGTT | ipdp + Geranylgeranyl diphosphate <-> Diphosphate + pendp | cytosol | - | - | -
GGTT | ipdp + Geranylgeranyl diphosphate <-> Diphosphate + pendp | extracellular space | - | - | -
GGTT | ipdp + Geranylgeranyl diphosphate <-> Diphosphate + pendp | periplasm | - | - | -

Subsystem: ophiobolin F biosynthesis